One subsystem of K_pneumonieae_rBioNet (opencobra/cobratoolbox), a genome-scale metabolic model of Klebsiella pneumoniae subsp. pneumoniae MGH 78578: 151 reactions and 140 genes.

reaction | equation | compartment | EC | gene rule | PMID
acyl-carrier protein synthase | CoA + apoprotein → H+ + acyl carrier protein + Adenosine 3',5'-bisphosphate | cytosol | 2.7.8.7 | KPN_02888 | -
4-amino-4-deoxychorismate synthase | chorismate + L-Glutamine → L-Glutamate + 4-amino-4-deoxychorismate | cytosol | 2.6.1.85 | KPN_02328 and KPN_03746 | -
4-aminobenzoate synthase | 4-amino-4-deoxychorismate → H+ + pyruvate + 4-Aminobenzoate | cytosol | 4.1.3.38 | KPN_01094 | -
dihydropteroate synthase | 4-Aminobenzoate + 6-hydroxymethyl-dihydropterin pyrophosphate → Diphosphate + Dihydropteroate | cytosol | 2.5.1.15 | KPN_03587 | -
dihydrofolate synthase | ATP(4-) + L-Glutamate + Dihydropteroate → H+ + ADP + phosphate + 7,8-Dihydrofolate | cytosol | 6.3.2.12, 6.3.2.17 | KPN_02705 | -
dihydrofolate reductase | H+ + NADPH + 7,8-Dihydrofolate ⇌ NADP+ + 5,6,7,8-Tetrahydrofolate | cytosol | 1.5.1.3 | KPN_00045 or KPN_01523 | -
1-deoxy-D-xylulose 5-phosphate synthase | H+ + pyruvate + Glyceraldehyde 3-phosphate → CO2 + 1-deoxy-D-xylulose 5-phosphate | cytosol | 2.2.1.7 | KPN_00372 | -
1-deoxy-D-xylulose reductoisomerase | H+ + NADPH + 1-deoxy-D-xylulose 5-phosphate → NADP+ + 2-C-methyl-D-erythritol 4-phosphate | cytosol | 1.1.1.267 | KPN_00186 | -
2-C-methyl-D-erythritol 4-phosphate cytidylyltransferase | H+ + CTP + 2-C-methyl-D-erythritol 4-phosphate → Diphosphate + 4-(cytidine 5'-diphospho)-2-C-methyl-D-erythritol | cytosol | 2.7.7.60 | KPN_03109 | -
4-(cytidine 5'-diphospho)-2-C-methyl-D-erythritol kinase | ATP(4-) + 4-(cytidine 5'-diphospho)-2-C-methyl-D-erythritol → H+ + ADP + 2-phospho-4-(cytidine 5'-diphospho)-2-C-methyl-D-erythritol | cytosol | 2.7.1.148 | KPN_02237 | -
2-C-methyl-D-erythritol 2,4-cyclodiphosphate synthase | 2-phospho-4-(cytidine 5'-diphospho)-2-C-methyl-D-erythritol → CMP + 2-C-methyl-D-erythritol 2,4-cyclodiphosphate | cytosol | 4.6.1.12 | KPN_03108 | -
2C-methyl-D-erythritol 2,4 cyclodiphosphate dehydratase | NADH + 2-C-methyl-D-erythritol 2,4-cyclodiphosphate → H2O + NAD+ + 1-hydroxy-2-methyl-2-(E)-butenyl 4-diphosphate | cytosol | - | KPN_02845 | -
1-hydroxy-2-methyl-2-(E)-butenyl 4-diphosphate reductase (dmpp) | H+ + NADH + 1-hydroxy-2-methyl-2-(E)-butenyl 4-diphosphate → H2O + NAD+ + Dimethylallyl diphosphate | cytosol | 1.17.1.2 | KPN_00024 | -
dimethylallyltranstransferase | Dimethylallyl diphosphate + Isopentenyl diphosphate → Diphosphate + Geranyl diphosphate | cytosol | 2.5.1.1 | KPN_00373 | -
geranyltranstransferase | Isopentenyl diphosphate + Geranyl diphosphate → Diphosphate + Farnesyl diphosphate | cytosol | 2.5.1.10 | KPN_00373 | -
Heme O synthase | H2O + Protoheme + Farnesyl diphosphate → Diphosphate + Heme O | cytosol | 2.5.1.- | KPN_00390 | -
Octaprenyl pyrophosphate synthase | 5 Isopentenyl diphosphate + Farnesyl diphosphate → 5 Diphosphate + all-trans-Octaprenyl diphosphate | cytosol | 2.5.1.90 | KPN_03597 | -
1,4-dihydroxy-2-naphthoate octaprenyltransferase | H+ + 1,4-Dihydroxy-2-naphthoate + all-trans-Octaprenyl diphosphate → Diphosphate + CO2 + 2-Demethylmenaquinol 8 | cytosol | 2.5.1.74 | KPN_04225 | -
S-adenosylmethione:2-demthylmenaquinole methyltransferase (menaquinone 8) | S-Adenosyl-L-methionine + 2-Demethylmenaquinol 8 → H+ + S-Adenosyl-L-homocysteine + Menaquinol 8 | cytosol | 2.1.1.163 | KPN_04329 | -
Hydroxybenzoate octaprenyltransferase | 4-Hydroxybenzoate + all-trans-Octaprenyl diphosphate → Diphosphate + 3-Octaprenyl-4-hydroxybenzoate | cytosol | 2.5.1.39 | KPN_04428 | -
Octaprenyl-hydroxybenzoate decarboxylase | H+ + 3-Octaprenyl-4-hydroxybenzoate → CO2 + 2-Octaprenylphenol | cytosol | 4.1.1.98 | KPN_02701 or KPN_04337 | -
2-Octaprenylphenol hydroxylase | 0.5 O2 + 2-Octaprenylphenol → 2-Octaprenyl-6-hydroxyphenol | cytosol | - | KPN_04331 | -
2-octaprenyl-6-hydroxyphenol methylase | S-Adenosyl-L-methionine + 2-Octaprenyl-6-hydroxyphenol → H+ + S-Adenosyl-L-homocysteine + 2-Octaprenyl-6-methoxyphenol | cytosol | 2.1.1.222 | KPN_02641 | -
2-octaprenyl-6-methoxyphenol hydroxylase | 0.5 O2 + 2-Octaprenyl-6-methoxyphenol → 2-Octaprenyl-6-methoxy-1,4-benzoquinol | cytosol | - | KPN_03343 | -
2-Octaprenyl-6-methoxy-benzoquinol methylase | S-Adenosyl-L-methionine + 2-Octaprenyl-6-methoxy-1,4-benzoquinol → H+ + S-Adenosyl-L-homocysteine + 2-Octaprenyl-3-methyl-6-methoxy- 1,4-benzoquinol | cytosol | 2.1.1.201 | KPN_04329 | -
2-Octaprenyl-3-methyl-6-methoxy-1,4-benzoquinol hydroxylase | 0.5 O2 + 2-Octaprenyl-3-methyl-6-methoxy- 1,4-benzoquinol → 2-Octaprenyl-3-methyl-5-hydroxy-6-methoxy-1,4-benzoquinol | cytosol | - | KPN_00687 | -
3-Dimethylubiquinonol 3-methyltransferase | S-Adenosyl-L-methionine + 2-Octaprenyl-3-methyl-5-hydroxy-6-methoxy-1,4-benzoquinol → H+ + S-Adenosyl-L-homocysteine + Ubiquinol-8 | cytosol | 2.1.1.64 | KPN_02641 | -
Undecaprenyl diphosphate synthase | 8 Isopentenyl diphosphate + Farnesyl diphosphate → 8 Diphosphate + Undecaprenyl diphosphate | cytosol | 2.5.1, 2.5.1.31, 2.5.1. | KPN_00187 | -
isopentenyl-diphosphate D-isomerase | Isopentenyl diphosphate ⇌ Dimethylallyl diphosphate | cytosol | 5.3.3.2 | KPN_03317 | -
1-hydroxy-2-methyl-2-(E)-butenyl 4-diphosphate reductase (ipdp) | H+ + NADH + 1-hydroxy-2-methyl-2-(E)-butenyl 4-diphosphate → H2O + NAD+ + Isopentenyl diphosphate | cytosol | 1.17.1.2 | KPN_00024 | -
Pyridoxine 5'-phosphate synthase | NAD+ + O-Phospho-4-hydroxy-L-threonine + 1-deoxy-D-xylulose 5-phosphate → 2 H2O + H+ + NADH + phosphate + CO2 + Pyridoxine 5'-phosphate | cytosol | - | KPN_02889 and KPN_00049 or KPN_01121 | -
pyridoxine 5'-phosphate oxidase | O2 + Pyridoxine 5'-phosphate → Pyridoxal 5'-phosphate + Hydrogen peroxide | cytosol | 1.4.3.5 | KPN_01976 | -
D-alanine transaminase | D-Alanine + Pyridoxal 5'-phosphate → pyruvate + Pyridoxamine 5'-phosphate | cytosol | - | KPN_00903 and KPN_02876 | -
hypothetical enyme | H2O + Pyridoxamine 5'-phosphate → phosphate + Pyridoxamine | cytosol | 3.1.3.74 | - | -
pyridoxamine kinase | ATP(4-) + Pyridoxamine → H+ + ADP + Pyridoxamine 5'-phosphate | cytosol | 2.7.1.35 | KPN_02766 | -
pyridoxamine 5'-phosphate oxidase | H2O + O2 + Pyridoxamine 5'-phosphate → Ammonium + Pyridoxal 5'-phosphate + Hydrogen peroxide | cytosol | 1.4.3.5 | KPN_01976 | -
alanine transaminase | L-Alanine + Pyridoxal 5'-phosphate → pyruvate + Pyridoxamine 5'-phosphate | cytosol | - | KPN_00903 and KPN_02876 | -
Pyridoxal 5-phosphate phosphatase | H2O + Pyridoxal 5'-phosphate → phosphate + Pyridoxal | cytosol | 3.1.3.74 | - | -
pyridoxal kinase | ATP(4-) + Pyridoxal → H+ + ADP + Pyridoxal 5'-phosphate | cytosol | 2.7.1.35 | KPN_02766 or KPN_01974 | -
Pyridoxine 5-phosphate phosphatase | H2O + Pyridoxine 5'-phosphate → phosphate + Pyridoxine | cytosol | 3.1.3.74 | - | -
pyridoxine kinase | ATP(4-) + Pyridoxine → H+ + ADP + Pyridoxine 5'-phosphate | cytosol | 2.7.1.35 | KPN_02766 | -
thiazole phosphate synthesis | ATP(4-) + L-Cysteine + L-Tyrosine + 1-deoxy-D-xylulose 5-phosphate → H2O + H+ + AMP + Diphosphate + CO2 + L-Alanine + 4-Methyl-5-(2-phosphoethyl)-thiazole + 4-Hydroxy-benzyl alcohol | cytosol | - | KPN_00369 or KPN_00375 and KPN_02862 and KPN_04373 and KPN_04371 and KPN_04374 and KPN_04372 | -
thiamine-phosphate diphosphorylase | H+ + 2-Methyl-4-amino-5-hydroxymethylpyrimidine diphosphate + 4-Methyl-5-(2-phosphoethyl)-thiazole → Diphosphate + Thiamin monophosphate | cytosol | 2.5.1.3 | KPN_04375 | -
thiamine-phosphate kinase | ATP(4-) + Thiamin monophosphate → ADP + Thiamine diphosphate | cytosol | 2.7.4.16 | KPN_00369 or KPN_00375 | -
2-oxoglutarate decarboxylase | H+ + 2-Oxoglutarate + Thiamine diphosphate → CO2 + Succinate semialdehyde-thiamin diphosphate anion | cytosol | 4.1.1.71 | KPN_02662 | -
2-succinyl-6-hydroxy-2,4-cyclohexadiene 1-carboxylate synthase | Isochorismate + Succinate semialdehyde-thiamin diphosphate anion → pyruvate + Thiamine diphosphate + 2-Succinyl-6-hydroxy-2,4-cyclohexadiene-1-carboxylate | cytosol | - | KPN_02662 | -
O-succinylbenzoate-CoA synthase | 2-Succinyl-6-hydroxy-2,4-cyclohexadiene-1-carboxylate → H2O + o-Succinylbenzoate | cytosol | 4.2.1.113 | KPN_02659 | -
o-succinylbenzoate-CoA ligase | ATP(4-) + CoA + o-Succinylbenzoate → AMP + Diphosphate + O-Succinylbenzoyl-CoA | cytosol | 6.2.1.26 | KPN_02658 | -
naphthoate synthase | O-Succinylbenzoyl-CoA → CoA + 1,4-Dihydroxy-2-naphthoate | cytosol | 4.1.3.36 | KPN_02660 | -
thiamin pyrophosphatase | H2O + Thiamine diphosphate → H+ + phosphate + Thiamin monophosphate | cytosol | 3.6.1, 3.6.1.-, 3.6.1.15 | KPN_01142 | -
8-amino-7-oxononanoate synthase | H+ + L-Alanine + Pimeloyl-CoA ⇌ CO2 + CoA + 8-Amino-7-oxononanoate | cytosol | 2.3.1.47 | KPN_00801 | -
adenosylmethionine-8-amino-7-oxononanoate transaminase | S-Adenosyl-L-methionine + 8-Amino-7-oxononanoate ⇌ S-Adenosyl-4-methylthio-2-oxobutanoate + 7,8-Diaminononanoate | cytosol | 2.6.1.62 | KPN_00799 | -
dethiobiotin synthase | ATP(4-) + CO2 + 7,8-Diaminononanoate → 3 H+ + ADP + phosphate + Dethiobiotin | cytosol | 6.3.3.3 | KPN_00803 | -
Biotin synthase | S-Adenosyl-L-methionine + Dethiobiotin + Sulfur → H+ + 5'-Deoxyadenosine + L-Methionine + Biotin | cytosol | 2.8.1.6 | KPN_00800 | -
5'-deoxyadenosine nuclosidase | H2O + 5'-Deoxyadenosine → 5'-deoxyribose + Adenine | cytosol | - | KPN_00174 | -
gamma-glutamylcysteine synthetase | ATP(4-) + L-Glutamate + L-Cysteine → H+ + ADP + phosphate + gamma-L-Glutamyl-L-cysteine | cytosol | 6.3.2.2 | KPN_03019 | -
glutathione synthetase | ATP(4-) + Glycine + gamma-L-Glutamyl-L-cysteine → H+ + ADP + phosphate + Reduced glutathione | cytosol | 6.3.2.3 | KPN_03380 | -
glutathione oxidoreductase | H+ + NADPH + Oxidized glutathione ⇌ NADP+ + 2 Reduced glutathione | cytosol | 1.8.1.7 | KPN_03866 | -
Glutamyl-tRNA synthetase | ATP(4-) + L-Glutamate + tRNA (Glu) → AMP + Diphosphate + L-Glutamyl-tRNA(Glu) | cytosol | 6.1.1, 6.1.1.17, 6.1.1.24 | KPN_02750 | -
glutamyl-tRNA reductase | H+ + NADPH + L-Glutamyl-tRNA(Glu) → NADP+ + L-Glutamate 1-semialdehyde + tRNA (Glu) | cytosol | 1.2.1.70 | KPN_02235 | -
glutamate-1-semialdehyde aminotransferase | L-Glutamate 1-semialdehyde ⇌ 5-Amino-4-oxopentanoate | cytosol | 5.4.3.8 | KPN_00169 | -
porphobilinogen synthase | 2 5-Amino-4-oxopentanoate → 2 H2O + H+ + Porphobilinogen | cytosol | 4.2.1.24 | KPN_00316 | -
hydroxymethylbilane synthase | H2O + 4 Porphobilinogen → 4 Ammonium + Hydroxymethylbilane | cytosol | 2.5.1.61, 4.3.1.8 | KPN_04304 | -
uroporphyrinogen-III synthase | Hydroxymethylbilane → H2O + Uroporphyrinogen III | cytosol | 4.2.1.75 | KPN_04303 | -
uroporphyrinogen methyltransferase | 2 S-Adenosyl-L-methionine + Uroporphyrinogen III → H+ + 2 S-Adenosyl-L-homocysteine + dihydrosirohydrochlorin | cytosol | 2.1.1.107 | KPN_04302 or KPN_03754 | -
sirohydrochlorin dehydrogenase (NAD) | NAD+ + dihydrosirohydrochlorin → H+ + NADH + sirohydrochlorin | cytosol | 1.3.1.76 | KPN_03754 | -
sirohydrochlorin ferrochetalase | Fe2+ + sirohydrochlorin → 3 H+ + Siroheme | cytosol | 4.99.1.4 | KPN_03754 | -
uroporphyrinogen decarboxylase (uroporphyrinogen III) | 4 H+ + Uroporphyrinogen III → 4 CO2 + Coproporphyrinogen III | cytosol | 4.1.1.37 | KPN_04379 | -
coproporphyrinogen oxidase (O2 required) | 2 H+ + O2 + Coproporphyrinogen III → 2 H2O + 2 CO2 + Protoporphyrinogen IX | cytosol | 1.3.3.3 | KPN_02779 | -
protoporphyrinogen oxidase (aerobic) | 1.5 O2 + Protoporphyrinogen IX → 3 H2O + Protoporphyrin | cytosol | 1.3.3.4 | KPN_04344 | -
protoporphyrinogen oxidase (anaerobic) | 3 Fumarate + Protoporphyrinogen IX → 3 Succinate + Protoporphyrin | cytosol | 1.3.3.4 | KPN_04344 | -
Oxygen Independent coproporphyrinogen-III oxidase | 2 S-Adenosyl-L-methionine + Coproporphyrinogen III → 2 CO2 + 2 5'-Deoxyadenosine + 2 L-Methionine + Protoporphyrinogen IX | cytosol | 1.3.98.3, 1.3.99.22 | KPN_04175 or KPN_03389 | -
O-Phospho-4-hydroxy-L-threonine:2-oxoglutarate aminotransferase | L-Glutamate + 2-Oxo-3-hydroxy-4-phosphobutanoate ⇌ O-Phospho-4-hydroxy-L-threonine + 2-Oxoglutarate | cytosol | 2.6.1.52 | KPN_00935 | -
4-Hydroxy-L-threonine synthase | H2O + O-Phospho-4-hydroxy-L-threonine → phosphate + 4-Hydroxy-L-threonine | cytosol | 4.2.3, 4.2.3.1 | KPN_00004 | -
4-amino-2-methyl-5-phosphomethylpyrimidine synthetase | H2O + NAD+ + 5-amino-1-(5-phospho-D-ribosyl)imidazole → 3 H+ + NADH + 4-Amino-2-methyl-5-phosphomethylpyrimidine + 2 Formate | cytosol | - | KPN_04376 | -
phosphomethylpyrimidine kinase | ATP(4-) + 4-Amino-2-methyl-5-phosphomethylpyrimidine → ADP + 2-Methyl-4-amino-5-hydroxymethylpyrimidine diphosphate | cytosol | 2.7.4.7 | KPN_02550 | -
2-Methyl-4-amino-5-hydroxymethylpyrimidine diphosphatase | H2O + 2-Methyl-4-amino-5-hydroxymethylpyrimidine diphosphate → H+ + phosphate + 4-Amino-2-methyl-5-phosphomethylpyrimidine | cytosol | - | KPN_00408 or KPN_01142 | -
aspartate 1-decarboxylase | H+ + L-Aspartate → CO2 + beta-Alanine | cytosol | 4.1.1.11, 4.1.1.15 | KPN_00139 | -
pantothenate synthase | ATP(4-) + beta-Alanine + (R)-Pantoate → H+ + AMP + Diphosphate + (R)-Pantothenate | cytosol | 6.3.2.1 | KPN_00140 | -
pantothenate kinase | ATP(4-) + (R)-Pantothenate → H+ + ADP + D-4'-Phosphopantothenate | cytosol | 2.7.1.33 | KPN_04352 | -
phosphopantothenate-cysteine ligase | L-Cysteine + CTP + D-4'-Phosphopantothenate → H+ + Diphosphate + CMP + N-((R)-4-Phosphopantothenoyl)-L-cysteine | cytosol | 6.3.2.5 | KPN_03979 | -
phosphopantothenoylcysteine decarboxylase | H+ + N-((R)-4-Phosphopantothenoyl)-L-cysteine → CO2 + Pantetheine 4'-phosphate | cytosol | 4.1.1.36 | KPN_03979 | -
pantetheine-phosphate adenylyltransferase | H+ + ATP(4-) + Pantetheine 4'-phosphate → Diphosphate + Dephospho-CoA | cytosol | 2.7.7.3 | KPN_03974 | -
dephospho-CoA kinase | ATP(4-) + Dephospho-CoA → H+ + ADP + CoA | cytosol | 2.7.1.24 | KPN_00106 | -
triphosphoribosyl-dephospho-CoA synthase | ATP(4-) + Dephospho-CoA → Adenine + 2'-(5''-triphosphoribosyl)-3'-dephospho-CoA | cytosol | 2.4.2.52 | KPN_00038 | -
L-aspartate oxidase | L-Aspartate + Ubiquinone-8 → H+ + Iminoaspartate + Ubiquinol-8 | cytosol | - | KPN_02899 | -
quinolinate synthase | Iminoaspartate + Dihydroxyacetone phosphate → 2 H2O + phosphate + Quinolinate | cytosol | 2.5.1.72 | KPN_00754 | -
nicotinate-nucleotide diphosphorylase (carboxylating) | 2 H+ + 5-Phospho-alpha-D-ribose 1-diphosphate + Quinolinate → Diphosphate + CO2 + Nicotinate D-ribonucleotide | cytosol | 2.4.2.19 | KPN_00111 | -
Nicotinate-nucleotide dimethylbenzimidazole phosphoribosyltransferase | 5,6-Dimethylbenzimidazole + Nicotinate D-ribonucleotide → H+ + Nicotinate + N1-(5-Phospho-alpha-D-ribosyl)-5,6-dimethylbenzimidazole | cytosol | 2.4.2.21 | KPN_02463 or KPN_03182 | -
alpha-ribazole 5-phosphate phosphatase | H2O + N1-(5-Phospho-alpha-D-ribosyl)-5,6-dimethylbenzimidazole → phosphate + N1-(alpha-D-ribosyl)-5,6-dimethylbenzimidazole | cytosol | 3.1.3.73 | KPN_00670 | -
Adenosylcobalamin 5'-phosphate synthase | Adenosine-GDP-cobinamide + N1-(alpha-D-ribosyl)-5,6-dimethylbenzimidazole → H+ + Adenosylcobalamin + GMP | cytosol | 2.7.8.26 | KPN_02464 | -
cob(I)alamin adenosyltransferase | H+ + ATP(4-) + Cob(I)alamin ⇌ Adenosylcobalamin + Inorganic triphosphate | cytosol | 2.5.1.17 | KPN_01266 | -
Cobinamide adenyltransferase | H+ + ATP(4-) + Cobinamide ⇌ Adenosyl cobinamide + Inorganic triphosphate | cytosol | 2.5.1.17 | KPN_01266 | -
Adenosyl cobinamide kinase | ATP(4-) + Adenosyl cobinamide → H+ + ADP + Adenosyl cobinamide phosphate | cytosol | 2.7.1.156 | KPN_03183 | -
Adenosyl cobinamide phosphate guanyltransferase | H+ + Adenosyl cobinamide phosphate + GTP → Diphosphate + Adenosine-GDP-cobinamide | cytosol | 2.7.7.62 | KPN_03183 | -
nicotinic acid mononucleotide pyrophosphorylase | H2O + ATP(4-) + 5-Phospho-alpha-D-ribose 1-diphosphate + Nicotinate → ADP + phosphate + Diphosphate + Nicotinate D-ribonucleotide | cytosol | 6.3.4.21 | KPN_00967 | -
L-aspartate oxidase | L-Aspartate + Menaquinone 8 → H+ + Menaquinol 8 + Iminoaspartate | cytosol | - | KPN_02899 | -
L-aspartate oxidase | Fumarate + L-Aspartate → H+ + Succinate + Iminoaspartate | cytosol | 1.5.99 | KPN_02899 | -
L-aspartate oxidase | O2 + L-Aspartate → H+ + Iminoaspartate + Hydrogen peroxide | cytosol | 1.4.3.16 | KPN_02899 | -
Biotin sulfoxide reductase | H+ + NADH + d-biotin d-sulfoxide → H2O + NAD+ + Biotin | cytosol | - | KPN_03909 | -
Biotin sulfoxide reductase | H+ + NADPH + d-biotin d-sulfoxide → H2O + NADP+ + Biotin | cytosol | 1.-.-.- | KPN_03909 | -
Chorismate pyruvate lyase | chorismate → pyruvate + 4-Hydroxybenzoate | cytosol | 4.1.3.40 | KPN_04427 | -
3,4-Dihydroxy-2-butanone-4-phosphate synthase | D-Ribulose 5-phosphate → H+ + Formate + 3,4-dihydroxy-2-butanone 4-phosphate | cytosol | 4.1.99.12 | KPN_03454 | -
riboflavin synthase | 3,4-dihydroxy-2-butanone 4-phosphate + 4-(1-D-Ribitylamino)-5-aminouracil → 2 H2O + phosphate + 6,7-Dimethyl-8-(1-D-ribityl)lumazine | cytosol | 2.5.1.78, 2.5.1.9 | KPN_02000 | -
riboflavin synthase | 2 6,7-Dimethyl-8-(1-D-ribityl)lumazine → Riboflavin + 4-(1-D-Ribitylamino)-5-aminouracil | cytosol | 2.5.1.9 | KPN_00367 | -
flavin reductase | H+ + NADPH + Riboflavin → NADP+ + Reduced riboflavin | cytosol | 1.5.1.30, 1.5.1.41 | KPN_04338 or KPN_03119 and KPN_03118 | -
flavin reductase (NAD) | H+ + NADH + Riboflavin → NAD+ + Reduced riboflavin | cytosol | 1.5.1.36, 1.5.1.41 | KPN_04338 | -
riboflavin kinase | ATP(4-) + Riboflavin → H+ + ADP + FMN | cytosol | 2.7.1.26 | KPN_00020 | -
FMN adenylyltransferase | H+ + ATP(4-) + FMN → Diphosphate + FAD | cytosol | 2.7.7.2 | KPN_00020 | -
FMN reductase | H+ + NADH + FMN → NAD+ + Reduced FMN | cytosol | 1.5.1.-, 1.5.1.36, 1.5.1.39 | KPN_04338 or KPN_00973 | -
FMN reductase | H+ + NADPH + FMN → NADP+ + Reduced FMN | cytosol | 1.5.1.-, 1.5.1.38, 1.5.1.39 | KPN_03119 and KPN_03118 or KPN_00973 or KPN_04338 | -
2,3-dihydroxybenzoylserine hydrolase | H2O + 2,3-dihydroxybenzoylserine → L-Serine + 2,3-Dihydroxybenzoate | cytosol | - | - | -
2,3-dihydro-2,3-dihydroxybenzoate dehydrogenase | NAD+ + 2,3-Dihydro-2,3-dihydroxybenzoate ⇌ H+ + NADH + 2,3-Dihydroxybenzoate | cytosol | 1.3.1.28 | KPN_00614 | -
2,3-dihydroxybenzoate adenylate synthase | H+ + ATP(4-) + 2,3-Dihydroxybenzoate → Diphosphate + (2,3-Dihydroxybenzoyl)adenylate | cytosol | 2.7.7.58 | KPN_00612 | -
enterochelin synthase | 3 (2,3-Dihydroxybenzoyl)adenylate + 3 L-seryl-AMP → 9 H+ + 6 AMP + Enterochelin | cytosol | - | KPN_00601 | -
(L-seryl)adenylate synthase | H+ + ATP(4-) + L-Serine ⇌ Diphosphate + L-seryl-AMP | cytosol | - | KPN_00605 | -
dihydroneopterin aldolase | Dihydroneopterin → 6-hydroxymethyl dihydropterin + Glycolaldehyde | cytosol | - | KPN_03462 | -
6-hydroxymethyl-dihydropterin pyrophosphokinase | ATP(4-) + 6-hydroxymethyl dihydropterin → H+ + AMP + 6-hydroxymethyl-dihydropterin pyrophosphate | cytosol | 2.7.6.3 | KPN_00142 | -
1-Deoxy-D-xylulose kinase | ATP(4-) + 1-deoxy-D-xylulose → H+ + ADP + 1-deoxy-D-xylulose 5-phosphate | cytosol | 2.7.1 | KPN_03928 | -
Erythrose 4-phosphate dehydrogenase | H2O + NAD+ + D-Erythrose 4-phosphate ⇌ 2 H+ + NADH + 4-Phospho-D-erythronate | cytosol | 1.2.1.72 | KPN_03356 | -
Erythronate 4-phosphate (4per) dehydrogenase | NAD+ + 4-Phospho-D-erythronate ⇌ H+ + NADH + 2-Oxo-3-hydroxy-4-phosphobutanoate | cytosol | 1.1.1.290 | KPN_02710 | -
FAD reductase | H+ + NADH + FAD → NAD+ + FADH2 | cytosol | 1.5.1.36, 1.5.1.37, 1.5.1.45 | KPN_04338 | -
FAD reductase | H+ + NADPH + FAD → NADP+ + FADH2 | cytosol | 1.5.1.30, 1.5.1.45 | KPN_03119 and KPN_03118 | -
formaldehyde dehydrogenase | NAD+ + hydroxymethylglutathione ⇌ H+ + NADH + S-Formylglutathione | cytosol | 1.1.1, 1.1.1.284 | KPN_01952 | -
S-Formylglutathione hydralase | H2O + S-Formylglutathione → H+ + Formate + Reduced glutathione | cytosol | 3.1.2.12 | KPN_02592 | -
Fe(III) reduction | FADH2 + 2 Fe3+ → 2 H+ + FAD + 2 Fe2+ | cytosol | - | KPN_04338 | -
GDP diphosphokinase | ATP(4-) + GDP → H+ + AMP + Guanosine 3',5'-bis(diphosphate) | cytosol | 2.7.6.5 | KPN_03998 or KPN_03126 | -
guanosine-3',5'-bis(diphosphate) 3'-diphosphatase | H2O + Guanosine 3',5'-bis(diphosphate) → Diphosphate + GDP | cytosol | 3.1.7.2 | KPN_03998 | -
glutathione hydralase (periplasmic) | H2O + Reduced glutathione → Cys-Gly + L-Glutamate | periplasm | 3.4.19, 3.4.19.13 | KPN_03807 | -
GTP cyclohydrolase I | H2O + GTP → H+ + Formate + 2-Amino-4-hydroxy-6-(erythro-1,2,3-trihydroxypropyl)dihydropteridine triphosphate | cytosol | 3.5.4.16 | KPN_02591 | -
dihydroneopterin triphosphate 2'-epimerase | 2-Amino-4-hydroxy-6-(erythro-1,2,3-trihydroxypropyl)dihydropteridine triphosphate ⇌ dihydromonapterin-triphosphate | cytosol | 5.1.99. | KPN_02693 | -
Dihydroneopterin triphosphate pyrophosphatase | H2O + 2-Amino-4-hydroxy-6-(erythro-1,2,3-trihydroxypropyl)dihydropteridine triphosphate → H+ + Diphosphate + Dihydroneopterin monophosphate | cytosol | 3.6.1.67 | KPN_02379 or KPN_00103 | -
GTP cyclohydrolase II (25drapp) | 3 H2O + GTP → 2 H+ + Diphosphate + Formate + 2,5-Diamino-6-(ribosylamino)-4-(3H)-pyrimidinone 5'-phosphate | cytosol | 3.5.4.25 | KPN_01273 | -
diaminohydroxyphosphoribosylaminopryrimidine deaminase (25drapp) | H2O + H+ + 2,5-Diamino-6-(ribosylamino)-4-(3H)-pyrimidinone 5'-phosphate → Ammonium + 5-Amino-6-(5'-phosphoribosylamino)uracil | cytosol | 3.5.4.26 | KPN_00366 | -
5-amino-6-(5-phosphoribosylamino)uracil reductase | H+ + NADPH + 5-Amino-6-(5'-phosphoribosylamino)uracil → NADP+ + 5-Amino-6-(5'-phosphoribitylamino)uracil | cytosol | 1.1.1.193 | KPN_00366 | -
GTP diphosphokinase | ATP(4-) + GTP → H+ + AMP + Guanosine 3'-diphosphate 5'-triphosphate | cytosol | 2.7.6.5 | KPN_03126 | -
guanosine-5'-triphosphate,3'-diphosphate diphosphatase | H2O + Guanosine 3'-diphosphate 5'-triphosphate → H+ + phosphate + Guanosine 3',5'-bis(diphosphate) | cytosol | 3.6.1.11, 3.6.1.40 | KPN_04280 | -
hydroxyethylthiazole kinase | ATP(4-) + 4-Methyl-5-(2-hydroxyethyl)-thiazole → H+ + ADP + 4-Methyl-5-(2-phosphoethyl)-thiazole | cytosol | 2.7.1.50 | KPN_02551 | -
hydroxymethylpyrimidine kinase (ATP) | ATP(4-) + 4-Amino-5-hydroxymethyl-2-methylpyrimidine → H+ + ADP + 4-Amino-2-methyl-5-phosphomethylpyrimidine | cytosol | 2.7.1.49 | KPN_02760 or KPN_02550 | -
isochorismate synthase | chorismate ⇌ Isochorismate | cytosol | 5.4.4.2 | KPN_02663 | -
isochorismatase | H2O + Isochorismate → pyruvate + 2,3-Dihydro-2,3-dihydroxybenzoate | cytosol | 3.3.2.1 | KPN_00613 | -
Isochorismate Synthase | chorismate → Isochorismate | cytosol | - | KPN_00611 | -
3-methyl-2-oxobutanoate hydroxymethyltransferase | H2O + 3-Methyl-2-oxobutanoate + 5,10-Methylenetetrahydrofolate → 5,6,7,8-Tetrahydrofolate + 2-Dehydropantoate | cytosol | 2.1.2.11 | KPN_00141 | -
2-dehydropantoate 2-reductase | H+ + NADPH + 2-Dehydropantoate → NADP+ + (R)-Pantoate | cytosol | 1.1.1.169 | KPN_00378 or KPN_04273 | -
NAD diphosphatase | H2O + NAD+ → 2 H+ + AMP + NMN | cytosol | 3.6.1.22, 3.6.1.9 | KPN_04378 or KPN_02758 | -
nicotinamide-nucleotide adenylyltransferase | H+ + ATP(4-) + NMN → NAD+ + Diphosphate | cytosol | 2.7.7.1, 2.7.7.18 | KPN_00671 or KPN_04845 | -
NMN nucleosidase | H2O + NMN → H+ + alpha-D-Ribose 5-phosphate + Nicotinamide | cytosol | 3.2.2.14 | - | -
nicotinamidase | H2O + Nicotinamide → Ammonium + Nicotinate | cytosol | 3.5.1.19 | KPN_01202 | -
NAD kinase | NAD+ + ATP(4-) → H+ + ADP + NADP+ | cytosol | 2.7.1.23 | KPN_02937 | -
NAD synthase (nh3) | ATP(4-) + Ammonium + Deamino-NAD+ → H+ + NAD+ + AMP + Diphosphate | cytosol | 6.3.1.5, 6.3.5.1 | KPN_01228 | -
thiamine kinase | ATP(4-) + Thiamin → H+ + ADP + Thiamin monophosphate | cytosol | 2.7.1.89 | KPN_01103 | -

Subsystem: Cofactor and Prosthetic Group Biosynthesis